2702.178 (emmamglass/bacterialvaginosis_interactions): Glycine, serine and threonine metabolism
Organism: Gardnerella vaginalis
12 reactions and 13 genes.
The model file names no subsystems; reactions are grouped by the subsystem or pathway that their identifiers have in BiGG, VMH, KEGG or MetaCyc, so a group may be only a fragment of its pathway.
Gene identifiers with a prefix, such as gvg:HMPREF0421_20315, appear to be sequence matches in KEGG and can belong to other species.

- L-Homoserine + NAD <-> NADH + H+ + L-Aspartate4-semialdehyde in the cytosol. Homoserine Dehydrogenase (EC 1.1.1.3), encoded by gvg:HMPREF0421_20315.
- NADPH + 4-Phospho-L-aspartate + H+ <-> NADP + L-Aspartate4-semialdehyde + Phosphate in the cytosol. Aspartate-Semialdehyde Dehydrogenase (EC 1.2.1.11), encoded by gvg:HMPREF0421_20040 or kci:CKCE_0405.
- NADP + L-Homoserine <-> NADPH + H+ + L-Aspartate4-semialdehyde in the cytosol. Homoserine Dehydrogenase (EC 1.1.1.3), encoded by gvg:HMPREF0421_20315.
- phosphoserine + H2O -> Phosphate + L-Serine in the cytosol. L-O-Phosphoserine phosphohydrolase (EC 3.1.3.3), encoded by thes:FHQ07_04590 or gvh:HMPREF9231_0776.
- L-Serine -> NH3 + Pyruvate in the cytosol. L-Serine Ammonia-Lyase (EC 4.2.1.13, 4.3.1.17, 4.3.1.19), encoded by gvg:HMPREF0421_20456.
- 5-10-Methylenetetrahydrofolate + H2O + Glycine <-> L-Serine + Tetrahydrofolate in the cytosol. 5,10-Methylenetetrahydrofolate:glycine hydroxymethyltransferase (EC 2.1.2.1), no gene assigned.
- L-Serine + Indoleglycerol phosphate <-> L-Tryptophan + H2O + Glyceraldehyde3-phosphate in the cytosol. L-Serine Hydro-Lyase [Adding 1-C-(Indol-3-Yl)Glycerol 3-Phosphate; L-Tryptophan And Glyceraldehyde-3-Phosphate-Forming] (EC 4.2.1.20), no gene assigned.
- Ectoine + H2O <-> (2S)-2-acetamido-4-aminobutanoate in the cytosol. R09800 (EC 3.5.4.44), encoded by rsq:Rsph17025_3177.
- ATP + L-Homoserine -> ADP + H+ + O-Phospho-L-homoserine in the cytosol. ATP:L-homoserine O-phosphotransferase (EC 2.7.1.39), encoded by gvh:HMPREF9231_1240 or gvh:HMPREF9231_1047.
- O-Phospho-L-homoserine + H2O -> L-Threonine + Phosphate in the cytosol. O-Phospho-L-homoserine phospho-lyase (adding water) (EC 4.2.3.1, 4.2.99.2), encoded by gvh:HMPREF9231_0704.
- Creatine + H2O -> Urea + Sarcosine in the cytosol. Creatine amidinohydrolase (EC 3.5.3.3), encoded by bph:Bphy_6284.
- ATP + L-Aspartate <-> ADP + 4-Phospho-L-aspartate in the cytosol. Aspartate Kinase (EC 2.7.2.4), encoded by blo:BL0493 or gvg:HMPREF0421_20042.